Propanoate metabolism in Aeromonas hydrophila subsp. hydrophila ATCC 7966
Subsystem of KBase model GCF_000014805.1, a genome-scale metabolic model of Aeromonas hydrophila subsp. hydrophila ATCC 7966. It holds 12 reactions and 15 genes.
The model file names no subsystems; reactions are grouped by the subsystem or pathway that their identifiers have in BiGG, VMH, KEGG or MetaCyc, so a group may be only a fragment of its pathway.

1. 2-Methyl-3-oxopropanoate:NAD+ oxidoreductase (CoA-propanoylating) (rxn00671_c0), EC 1.2.1.27
   NAD + CoA + 3-Oxo-2-methylpropanoate ⇌ NADH + CO2 + Propionyl-CoA  (cytosol)
   Genes: AHA_RS01215 or AHA_RS10535

2. propanoyl-CoA:oxaloacetate C-propanoyltransferase (thioester-hydrolysing, 1-carboxyethyl-forming) (rxn00679_c0), EC 2.3.3.5, 4.1.3.31
   H2O + Oxaloacetate + Propionyl-CoA → CoA + H+ + 2-Methylcitrate  (cytosol)
   Genes: prpC

3. 2-Hydroxybutane-1,2,3-tricarboxylate hydro-lyase (rxn03060_c0), EC 4.2.1.79
   2-Methylcitrate ⇌ H2O + cis-2-Methylaconitate  (cytosol)
   Genes: AHA_RS11460

4. (2S,3R)-3-Hydroxybutane-1,2,3-tricarboxylate hydro-lyase (rxn03061_c0), EC 4.2.1.99
   Methylisocitrate ⇌ H2O + cis-2-Methylaconitate  (cytosol)
   Genes: acnB

5. propanoyl-CoA:formate C-propanoyltransferase (rxn04794_c0), EC 2.3.1.-, 2.3.1.54
   CoA + 2-Oxobutyrate ⇌ Formate + Propionyl-CoA  (cytosol)
   Genes: pflB and cutC and grcA and AHA_RS14435

6. propanoyl-CoA:phosphate propanoyltransferase (rxn00670_c0), EC 2.3.1.-, 2.3.1.222, 2.3.1.8
   Phosphate + Propionyl-CoA ⇌ CoA + Propionyl phosphate  (cytosol)
   Genes: pta

7. ATP:propanoate phosphotransferase (rxn00985_c0), EC 2.7.2.1, 2.7.2.15
   ATP + Propionate ⇌ ADP + Propionyl phosphate  (cytosol)
   Genes: AHA_RS18120 and AHA_RS04485

8. Propanoate:CoA ligase (ADP-forming) (rxn00669_c0), EC 6.2.1.13
   ATP + CoA + Propionate ⇌ ADP + Phosphate + Propionyl-CoA  (cytosol)
   Genes: acs

9. (2S,3R)-3-hydroxybutane-1,2,3-tricarboxylate pyruvate-lyase (succinate-forming) (rxn00289_c0), EC 4.1.3.30
   Methylisocitrate ⇌ Pyruvate + Succinate  (cytosol)
   Genes: prpB

10. glycerone-phosphate phosphate-lyase (methylglyoxal-forming) (rxn00748_c0), EC 4.2.3.3
   Glycerone-phosphate → Phosphate + 2-Oxopropanal  (cytosol)
   Genes: AHA_RS19355

11. ATP:propanoate adenylyltransferase (rxn00986_c0), EC 6.2.1.1, 6.2.1.17
   PPi + Propionyladenylate → ATP + Propionate  (cytosol)
   Genes: acs

12. Propionyladenylate:CoA propionyltransferase (rxn00675_c0), EC 6.2.1.1, 6.2.1.17
   CoA + Propionyladenylate → AMP + H+ + Propionyl-CoA  (cytosol)
   Genes: acs

Genes: AHA_RS01215, AHA_RS10535, prpC, prpB, pflB, cutC, grcA, AHA_RS14435, AHA_RS19355, pta, acs, AHA_RS11460, AHA_RS18120, AHA_RS04485, acnB